One subsystem of EMBL GEMs Clostridium botulinum A str Hall, a genome-scale metabolic model of Clostridium botulinum A str Hall: 14 reactions and 19 genes.
The model file names no subsystems; reactions are grouped by the subsystem or pathway that their identifiers have in BiGG, VMH, KEGG or MetaCyc, so a group may be only a fragment of its pathway.

- L-Aspartate + ATP ⇌ 4-Phospho-L-aspartate + ADP in the cytosol. Aspartate kinase (EC 2.7.2.4), encoded by YP_001387523.1 or YP_001388100.1 or YP_001389062.1.
- L-Aspartate 4-semialdehyde + Nicotinamide adenine dinucleotide phosphate + Phosphate ⇌ 4-Phospho-L-aspartate + H+ + Nicotinamide adenine dinucleotide phosphate - reduced in the cytosol. Aspartate-semialdehyde dehydrogenase (EC 1.2.1.11), encoded by YP_001388880.1.
- L-Allo-threonine + Nicotinamide adenine dinucleotide phosphate ⇌ L-2-Amino-3-oxobutanoate + H+ + Nicotinamide adenine dinucleotide phosphate - reduced in the cytosol. L-allo-threonine dehydrogenase (EC 1.1.1.381), encoded by YP_001388005.1.
- L-Homoserine + Nicotinamide adenine dinucleotide phosphate ⇌ L-Aspartate 4-semialdehyde + H+ + Nicotinamide adenine dinucleotide phosphate - reduced in the cytosol. Homoserine dehydrogenase (NADPH) (EC 1.1.1.3), encoded by YP_001387524.1 or YP_001387674.1.
- L-Aspartate 4-semialdehyde + Pyruvate → 2,3-Dihydrodipicolinate + H+ + 2 H2O in the cytosol. Dihydrodipicolinate synthase, encoded by YP_001388881.1.
- 2,3-Dihydrodipicolinate + H+ + Nicotinamide adenine dinucleotide phosphate - reduced → Nicotinamide adenine dinucleotide phosphate + 2,3,4,5-Tetrahydrodipicolinate in the cytosol. Dihydrodipicolinate reductase (NADPH) (EC 1.3.1.26), encoded by YP_001386723.1 or YP_001388882.1.
- H2O + Succinyl-CoA + 2,3,4,5-Tetrahydrodipicolinate → Coenzyme A + N-Succinyl-2-L-amino-6-oxoheptanedioate in the cytosol. Tetrahydrodipicolinate succinylase (EC 2.3.1.117), encoded by YP_001388884.1.
- 2-Oxoglutarate + N-Succinyl-LL-2,6-diaminoheptanedioate ⇌ L-Glutamate + N-Succinyl-2-L-amino-6-oxoheptanedioate in the cytosol. Succinyldiaminopimelate transaminase (EC 2.6.1.17), no gene assigned.
- ATP + L-Homoserine → ADP + H+ + O-Phospho-L-homoserine in the cytosol. Homoserine kinase (EC 2.7.1.39), encoded by YP_001387522.1.
- H2O + O-Phospho-L-homoserine → Phosphate + L-Threonine in the cytosol. Threonine synthase (EC 4.2.3.1), encoded by YP_001387521.1.
- H2O + N-Succinyl-LL-2,6-diaminoheptanedioate → LL-2,6-Diaminoheptanedioate + Succinate in the cytosol. Succinyl-diaminopimelate desuccinylase (EC 3.5.1.18), encoded by YP_001388614.1 or YP_001389068.1.
- LL-2,6-Diaminoheptanedioate ⇌ Meso-2,6-Diaminoheptanedioate in the cytosol. Diaminopimelate epimerase (EC 5.1.1.7), encoded by YP_001387711.1.
- Meso-2,6-Diaminoheptanedioate + H+ → CO2 + L-Lysine in the cytosol. Diaminopimelate decarboxylase (EC 4.1.1.20), encoded by YP_001389061.1.
- H+ + L-Lysine → 1,5-Diaminopentane + CO2 in the cytosol. Lysine decarboxylase (EC 4.1.1.18), encoded by YP_001386012.1 or YP_001388847.1.

Subsystem: Threonine and Lysine Metabolism